One subsystem of Cecum.out.p_ctg.gfa.seq.fa.len.linear.fa.bin.762 (ParkinsonLab/ChickenGIT_modeling), a genome-scale metabolic model of an organism or community that the file does not name: 10 reactions and 1 gene.

1. Butanoate:CoA ligase (AMP-forming), EC 6.2.1.3
   ATP + CoA + Butyrate → PPi + H+ + AMP + Butyryl-CoA  (cytosol)

2. (3R)-3-Hydroxyacyl-CoA:NADP+ oxidoreductase, EC 1.1.1.36
   NADP + (R)-3-Hydroxyacyl-CoA ⇌ H+ + NADPH + 3-Oxoacyl-CoA  (cytosol)
   Genes: sequence_2_850419_851165

3. 3_Hydroxybutyryl_CoA_reductase, EC 1.1.1.36
   NAD + M_3_Hydroxybutyryl_CoA ⇌ 2 H+ + NADH + Acetoacetyl-CoA  (cytosol)
   Genes: sequence_2_850419_851165

4. (R)-3-Hydroxybutanoyl-CoA:NADP+ oxidoreductase, EC 1.1.1.36
   H+ + NADPH + Acetoacetyl-CoA → NADP + (R)-3-Hydroxybutanoyl-CoA  (cytosol)
   Genes: sequence_2_850419_851165

5. (S)-3-Hydroxybutanoyl-CoA:NADP+ oxidoreductase, EC 1.1.1.36
   2 H+ + NADPH + Acetoacetyl-CoA → NADP + 3-Hydroxybutanoyl-CoA  (cytosol)
   Genes: sequence_2_850419_851165

6. (3R)-3-Hydroxyacyl-CoA:NADP+ oxidoreductase, EC 1.1.1.36
   H+ + NADPH + 3-Oxodecanoyl-CoA ⇌ NADP + (R)-Hydroxydecanoyl-CoA  (cytosol)
   Genes: sequence_2_850419_851165

7. (R)-Hydroxyacyl-CoA:NADP oxidoreductase, EC 1.1.1.36
   H+ + NADPH + 3-Oxododecanoyl-CoA ⇌ NADP + (R)-3-Hydroxydodecanoyl-CoA  (cytosol)
   Genes: sequence_2_850419_851165

8. (3R)-3-Hydroxyacyl-CoA:NADP+ oxidoreductase, EC 1.1.1.36
   H+ + NADPH + 3-Oxotetradecanoyl-CoA ⇌ NADP + (R)-3-hydroxytetradecanoyl-coa  (cytosol)
   Genes: sequence_2_850419_851165

9. (3R)-3-Hydroxyacyl-CoA:NADP+ oxidoreductase, EC 1.1.1.36
   H+ + NADPH + 3-Oxohexanoyl-CoA ⇌ NADP + (R)-Hydroxyhexanoyl-CoA  (cytosol)
   Genes: sequence_2_850419_851165

10. (3R)-3-Hydroxyacyl-CoA:NADP+ oxidoreductase, EC 1.1.1.36
   H+ + NADPH + 3-Oxooctanoyl-CoA ⇌ NADP + (R)-Hydroxyoctanoyl-CoA  (cytosol)
   Genes: sequence_2_850419_851165

Subsystem: 4-oxopentanoate degradation